One subsystem of Pseudomonas putida KT2440 merged with RP_model_1_4 (brsynth/rptools), a genome-scale metabolic model of Pseudomonas putida KT2440: 5 reactions and 9 genes.

reaction | equation | compartment | EC | gene rule | PMID
R269FD9C3 | H2O + pyruvate + ATP → 2 H(+) + AMP + phosphoenolpyruvate + phosphate | cytoplasm | 2.7.9.2 | Q88L53_PSEPK | -
R29CE564 | H(+) + NADH + oxaloacetate ⇌ NAD(+) + (S)-malate | cytoplasm | 1.1.1.299, 1.1.1.37 | MDH_PSEPK | -
RED78552D | H2O + fumarate ⇌ (S)-malate | cytoplasm | 4.2.1.2 | FUMC_PSEPK or Q88PA6_PSEPK or Q88PF3_PSEPK | -
RA3DDFF9E | CoA + succinate + ATP ⇌ ADP + phosphate + succinyl-CoA | cytoplasm | 6.2.1.5 | Q88FB3_PSEPK and SUCC_PSEPK | -
RCB2584A5 | citrate ⇌ H2O + cis-aconitate | cytoplasm | 4.2.1.3 | Q88KF1_PSEPK or Q88L24_PSEPK | -

Genes: Q88L53_PSEPK, MDH_PSEPK, Q88FB3_PSEPK, SUCC_PSEPK, Q88KF1_PSEPK, Q88L24_PSEPK, FUMC_PSEPK, Q88PA6_PSEPK, Q88PF3_PSEPK

Subsystem: metacyc:reductive TCA cycle I